AGORA2 Salmonella enterica subsp enterica serovar Agona str 26 F 98: Lysine metabolism
Organism: Salmonella enterica subsp enterica serovar Agona str 26 F 98
22 reactions and 25 genes.

reaction | equation | compartment | EC | gene rule | PMID
2OXOADOX: 2-oxodipate:lipoamide 2-oxidoreductase(decarboxylating and acceptor-succinylating) | 2-oxoadipate(2-) + Coenzyme A + Nicotinamide adenine dinucleotide => Carbon dioxide + glutaryl-CoA(5-) + Nicotinamide adenine dinucleotide - reduced | cytosol | - | WP_000972961.1 | -
ACCOALYS2: Lysine biosynthesis AAA pathway 2/AcetylCoA to Lysine | N2-Acetyl-L-aminoadipyl-delta-phosphate + Nicotinamide adenine dinucleotide phosphate - reduced => N2-Acetyl-L-aminoadipate semialdehyde + Nicotinamide adenine dinucleotide phosphate + hydrogenphosphate | cytosol | - | WP_000799940.1 or WP_001289141.1 or SA26_RS25265 | -
CELYSOR: N2-(D-1-carboxylethyl)-L-lysine:NADP+ oxidoreductase (L-lysine-forming) | Water + Lysopine + Nicotinamide adenine dinucleotide phosphate <=> proton + L-lysine + Nicotinamide adenine dinucleotide phosphate - reduced + Pyruvate | cytosol | - | SA26_RS22270 or WP_000412193.1 | -
LYSAM: Lysine 2,3-aminomutase (EC 5.4.3.2) | L-lysine <=> (3S)-3,6-Diaminohexanoate | cytosol | 5.4.3.2 | SA26_RS15940 | -
LYSDC: lysine decarboxylase | proton + L-lysine => 1,5-Diaminopentane + Carbon dioxide | cytosol | 4.1.1.18 | (WP_000978690.1 or WP_001278580.1) or SA26_RS08240 or SA26_RS09955 | -
DAPAT: Cadaverine aminotranferase | 1,5-Diaminopentane + 2-Oxoglutarate => L-glutamate + Water + proton + Piperideine | cytosol | - | - | -
APTNAT: 5-aminopentanoate:2-oxoglutarate aminotransferase | 5-Aminopentanoate + 2-Oxoglutarate <=> L-glutamate + 5-Oxopentanoate | cytosol | 2.6.1.48 | - | -
SDPTA: succinyldiaminopimelate transaminase | 2-Oxoglutarate + N-Succinyl-LL-2,6-diaminoheptanedioate <=> L-glutamate + N-Succinyl-2-L-amino-6-oxoheptanedioate | cytosol | 2.6.1.17 | 1265681.3.304_8.peg | -
OXPTNDH: glutarate-semialdehyde:NAD+ oxidoreductase | Water + Nicotinamide adenine dinucleotide + 5-Oxopentanoate <=> Glutarate + 2 proton + Nicotinamide adenine dinucleotide - reduced | cytosol | 1.2.1.20 | - | -
GLCOAS: glutaryl-CoA synthetase | ATP + Coenzyme A + Glutarate => ADP + glutaryl-CoA(5-) + hydrogenphosphate | cytosol | 6.2.1.6 | - | -
PPRDNDH: Piperideine dehydrogenase | 2 Water + Nicotinamide adenine dinucleotide + Piperideine => 5-Aminopentanoate + proton + Nicotinamide adenine dinucleotide - reduced | cytosol | 1.5.1 | - | -
LYSR: Lysine racemase | L-lysine <=> D-lysine | cytosol | - | SA26_RS20255 or SA26_RS28675 or SA26_RS06795 | -
DAHAM: D-2,6-Diaminohexanoic acid 5,6-aminomutase | D-lysine <=> 2,5-Diaminohexanoate | cytosol | - | WP_000045270.1 | -
4HTHDS: 4-hydroxy-tetrahydrodipicolinate synthase | L-Aspartate 4-semialdehyde + Pyruvate <=> 4-hydroxy-tetrahydrodipicolinate + Water + proton | cytosol | - | 1265681.3.207.peg | -
4HTHDR: 4-hydroxy-tetrahydrodipicolinate reductase | 4-hydroxy-tetrahydrodipicolinate + proton + Nicotinamide adenine dinucleotide - reduced <=> Water + Nicotinamide adenine dinucleotide + 2,3,4,5-Tetrahydrodipicolinate | cytosol | - | 1265681.3.2877.peg | -
THDPS: tetrahydrodipicolinate succinylase | Water + Succinyl-CoA + 2,3,4,5-Tetrahydrodipicolinate => Coenzyme A + N-Succinyl-2-L-amino-6-oxoheptanedioate | cytosol | 2.3.1.117 | 1265681.3.547.peg | -
DAPDA: N-acetyl-L,L-diaminopimelate deacetylase | Water + N6-Acetyl-LL-2,6-diaminoheptanedioate <=> LL-2,6-Diaminoheptanedioate + Acetate | cytosol | 3.5.1.47 | 1265681.3.2827_17.peg | -
DAPE: diaminopimelate epimerase | LL-2,6-Diaminoheptanedioate <=> meso-2,6-Diaminoheptanedioate | cytosol | 5.1.1.7 | WP_001160671.1 or SA26_RS20090 | -
DAPDC: diaminopimelate decarboxylase | meso-2,6-Diaminoheptanedioate + proton => Carbon dioxide + L-lysine | cytosol | 4.1.1.20 | 1265681.3.4075_21.peg | -
HMR_6975: HMR 6975 | S-Adenosyl-L-methionine + Peptidyl-L-lysine => Protein N6-Methyl-L-Lysine + S-Adenosyl-L-homocysteine | cytosol | 2.1.1.43 | SA26_RS15030 | -
HMR_6976: S-Adenosyl-L-Methionine:Cytochrome-C-L-Lysine N6-Methyltransferase | Protein N6-Methyl-L-Lysine + S-Adenosyl-L-methionine => Protein N6,N6-dimethyl-L-lysine + S-Adenosyl-L-homocysteine | cytosol | 2.1.1.43 | SA26_RS15030 | -
SDPDS: succinyl-diaminopimelate desuccinylase | Water + N-Succinyl-LL-2,6-diaminoheptanedioate => LL-2,6-Diaminoheptanedioate + Succinate | cytosol | 3.5.1.18 | 1265681.3.200.peg | -